One subsystem of Generic genome-scale metabolic model of Homo sapiens (QuantitativeBiology/ai-hackathon-humangem), a genome-scale metabolic model of Homo sapiens: 7 reactions and 6 genes.

1. Thiamin diphosphate phosphohydrolase, EC 3.6.1.15
   H2O + thiamin-PP -> H+ + Pi + thiamin-P  (mitochondria)
   Genes: NTPCR
   Rhea 27998; KEGG R00615; MetaNetX MNXR104756

2. pyruvate:thiamin diphosphate acetaldehydetransferase (decarboxylating), EC 1.2.4.1
   H+ + pyruvate + thiamin-PP -> 2-(alpha-hydroxyethyl)thiamine-diphosphate + CO2  (mitochondria)
   Genes: (PDHA1 and PDHB) or (PDHA2 and PDHB)
   KEGG R00014; MetaNetX MNXR102428

3. ATP:thiamine diphosphotransferase, EC 2.7.6.2
   ATP + thiamin -> AMP + H+ + thiamin-PP  (cytosol)
   Genes: TPK1
   Rhea 11577, 11576; KEGG R00619; MetaNetX MNXR104886

4. ATP:thiamine-diphosphate phosphotransferase, EC 2.7.6.2
   ATP + thiamin-PP -> ADP + thiamin-PPP  (cytosol)
   Genes: TPK1
   Rhea 11241, 11240; KEGG R00616; MetaNetX MNXR104888

5. Thiamin-triphosphate phosphohydrolase, EC 3.6.1.28
   H2O + thiamin-PPP -> H+ + Pi + thiamin-PP  (cytosol)
   Genes: THTPA
   Rhea 11745, 11744; KEGG R00618; MetaNetX MNXR104825

6. Thiamin diphosphate phosphohydrolase, EC 3.6.1.15
   H2O + thiamin-PP -> H+ + Pi + thiamin-P  (cytosol)
   Genes: NTPCR
   Rhea 27998; KEGG R00615; MetaNetX MNXR104756

7. thiamin monophosphate phosphohydrolase
   H2O + thiamin-P -> Pi + thiamin  (cytosol)
   Rhea 47948; KEGG R02135; MetaNetX MNXR104823

Genes: TPK1, THTPA, NTPCR, PDHA1, PDHB, PDHA2

Subsystem: Thiamine metabolism